Pathway: Glycine, serine and threonine metabolism - Brucella canis SVA13
KEGG pathway bcas00260
Organism: Brucella canis SVA13 (Prokaryotes > Bacteria > Alphaproteobacteria > Brucella)
Derived from the reference map by orthology, which does not show that the pathway is active here.
Class: Metabolism > Amino acid metabolism

Serine is derived from 3-phospho-D-glycerate, an intermediate of glycolysis, and glycine is derived from serine. Threonine is an essential amino acid, which animals cannot synthesize. In bacteria and plants, threonine is derived from aspartate.

Threonine biosynthesis, aspartate => homoserine => threonine (module M00018, complete in this genome):
1. L-Aspartate => 4-Phospho-L-aspartate. ATP + L-Aspartate <=> ADP + 4-Phospho-L-aspartate (R00480, EC 2.7.2.4). Catalysed by aspartate kinase: DA85_08985.
2. 4-Phospho-L-aspartate => L-Aspartate 4-semialdehyde. L-Aspartate 4-semialdehyde + Orthophosphate + NADP+ <=> 4-Phospho-L-aspartate + NADPH + H+ (R02291, EC 1.2.1.11). Catalysed by aspartate-semialdehyde dehydrogenase: DA85_14710.
3. L-Aspartate 4-semialdehyde <=> L-Homoserine. L-Homoserine + NAD+ <=> L-Aspartate 4-semialdehyde + NADH + H+ (R01773, EC 1.1.1.3). Catalysed by homoserine dehydrogenase: DA85_06105. Alternatively: L-Homoserine + NADP+ <=> L-Aspartate 4-semialdehyde + NADPH + H+ (R01775, EC 1.1.1.3). Catalysed by homoserine dehydrogenase: DA85_06105.
4. L-Homoserine => O-Phospho-L-homoserine. ATP + L-Homoserine <=> ADP + O-Phospho-L-homoserine (R01771, EC 2.7.1.39). Catalysed by homoserine kinase type II: DA85_02275.
5. O-Phospho-L-homoserine => L-Threonine. O-Phospho-L-homoserine + H2O <=> L-Threonine + Orthophosphate (R01466, EC 4.2.3.1). Catalysed by threonine synthase: DA85_02315.

Serine biosynthesis, glycerate-3P => serine (module M00020, complete in this genome):
1. 3-Phospho-D-glycerate <=> 3-Phosphonooxypyruvate. 3-Phospho-D-glycerate + NAD+ <=> 3-Phosphonooxypyruvate + NADH + H+ (R01513, EC 1.1.1.95). Catalysed by D-3-phosphoglycerate dehydrogenase / 2-oxoglutarate reductase: DA85_12665, DA85_08115.
2. 3-Phosphonooxypyruvate <=> O-Phospho-L-serine. O-Phospho-L-serine + 2-Oxoglutarate <=> 3-Phosphonooxypyruvate + L-Glutamate (R04173, EC 2.6.1.52). Catalysed by phosphoserine aminotransferase: DA85_08125.
3. O-Phospho-L-serine => L-Serine. O-Phospho-L-serine + H2O <=> L-Serine + Orthophosphate (R00582, EC 3.1.3.3). Catalysed by phosphoserine phosphatase: DA85_06670.

Betaine biosynthesis, choline => betaine (module M00555, complete in this genome):
1. Choline => Betaine aldehyde. Choline + Acceptor <=> Betaine aldehyde + Reduced acceptor (R01025, EC 1.1.99.1). Catalysed by choline dehydrogenase: DA85_02620.
2. Betaine aldehyde => Betaine. Betaine aldehyde + NAD+ + H2O <=> Betaine + NADH + 2 H+ (R02565, EC 1.2.1.8). Catalysed by betaine-aldehyde dehydrogenase: DA85_02615. Alternatively: Betaine aldehyde + NADP+ + H2O <=> Betaine + NADPH + 2 H+ (R02566, EC 1.2.1.8). Catalysed by betaine-aldehyde dehydrogenase: DA85_02615.

Glycine cleavage system (module M00621, complete in this genome):
1. Glycine + Lipoylprotein <=> [Protein]-S8-aminomethyldihydrolipoyllysine + CO2 (R03425, EC 1.4.4.2). Catalysed by glycine cleavage system P protein (glycine dehydrogenase): DA85_13935.
2. [Protein]-S8-aminomethyldihydrolipoyllysine + Tetrahydrofolate <=> Dihydrolipoylprotein + 5,10-Methylenetetrahydrofolate + Ammonia (R04125, EC 2.1.2.10). Catalysed by glycine cleavage system T protein (aminomethyltransferase): DA85_13945.
3. Dihydrolipoylprotein => Lipoylprotein. Dihydrolipoylprotein + NAD+ <=> Lipoylprotein + NADH + H+ (R03815, EC 1.8.1.4). Catalysed by dihydrolipoyl dehydrogenase: DA85_12995, DA85_09210, DA85_05390.
4. From the substrate of step 2: Glycine + Tetrahydrofolate => Ammonia + 5,10-Methylenetetrahydrofolate. Glycine + Tetrahydrofolate + NAD+ <=> 5,10-Methylenetetrahydrofolate + Ammonia + CO2 + NADH + H+ (R01221, EC 1.4.1.27). Catalysed by glycine cleavage system P protein (glycine dehydrogenase): DA85_13935; dihydrolipoyl dehydrogenase: DA85_12995, DA85_09210, DA85_05390; glycine cleavage system T protein (aminomethyltransferase): DA85_13945; glycine cleavage system H protein: DA85_13940.

Betaine degradation, bacteria, betaine => pyruvate (module M00975, partly present):
1. Betaine => N,N-Dimethylglycine. Betaine + NADH + H+ + Oxygen <=> N,N-Dimethylglycine + NAD+ + Formaldehyde + H2O (R13016, EC 1.14.13.251). Catalysed by glycine betaine monooxygenase A: DA85_06995; glycine betaine monooxygenase B: DA85_07000.
2. N,N-Dimethylglycine => Sarcosine. Reaction R01564 or R01565 or R13028. No gene is listed for this step.
3. Sarcosine => Glycine. Sarcosine + H2O + Oxygen <=> Glycine + Formaldehyde + Hydrogen peroxide (R00610, EC 1.5.3.1). Catalysed by sarcosine oxidase, subunit alpha: DA85_01115; sarcosine oxidase, subunit beta: DA85_01105; sarcosine oxidase, subunit delta: DA85_01110; sarcosine oxidase, subunit gamma: DA85_01120. Alternatively: Sarcosine + Tetrahydrofolate + Oxygen <=> Glycine + 5,10-Methylenetetrahydrofolate + Hydrogen peroxide (R12967, EC 1.5.3.24). Catalysed by sarcosine oxidase, subunit alpha: DA85_01115; sarcosine oxidase, subunit beta: DA85_01105; sarcosine oxidase, subunit delta: DA85_01110; sarcosine oxidase, subunit gamma: DA85_01120.
4. Glycine <=> L-Serine. 5,10-Methylenetetrahydrofolate + Glycine + H2O <=> Tetrahydrofolate + L-Serine (R00945, EC 2.1.2.1). Catalysed by glycine hydroxymethyltransferase: glyA (DA85_03630).
5. L-Serine => Pyruvate. L-Serine <=> Pyruvate + Ammonia (R00220, EC 4.3.1.17, 4.3.1.19). Catalysed by L-serine dehydratase: DA85_05615; threonine dehydratase: DA85_05015.

Further reactions:
  L-Threonine <=> Glycine. L-Threonine <=> Glycine + Acetaldehyde (R00751, EC 4.1.2.48). Catalysed by threonine aldolase: DA85_10765.
  Glycine => 5-Aminolevulinate. Succinyl-CoA + Glycine <=> 5-Aminolevulinate + CoA + CO2 (R00830, EC 2.3.1.37). Catalysed by 5-aminolevulinate synthase: DA85_01565.
  Glycine <=> L-Allothreonine. L-Allothreonine <=> Glycine + Acetaldehyde (R06171, EC 4.1.2.48). Catalysed by threonine aldolase: DA85_10765.
  L-Threonine => 2-Oxobutanoate. L-Threonine <=> 2-Oxobutanoate + Ammonia (R00996, EC 4.3.1.19). Catalysed by threonine dehydratase: DA85_05015.
  L-Serine => Phosphatidylserine. CDP-diacylglycerol + L-Serine <=> CMP + Phosphatidylserine (R01800, EC 2.7.8.8). Catalysed by CDP-diacylglycerol---serine O-phosphatidyltransferase: DA85_02120.
  L-Serine => L-Tryptophan. L-Serine + Indoleglycerol phosphate <=> L-Tryptophan + D-Glyceraldehyde 3-phosphate + H2O (R02722, EC 4.2.1.20). Catalysed by tryptophan synthase alpha chain: trpA (DA85_10125); tryptophan synthase beta chain: DA85_10135.
  D-Glycerate <=> Hydroxypyruvate. D-Glycerate + NAD+ <=> Hydroxypyruvate + NADH + H+ (R01388, EC 1.1.1.81). Catalysed by glyoxylate/hydroxypyruvate reductase: DA85_00025.
  D-Glycerate <=> Hydroxypyruvate. D-Glycerate + NADP+ <=> Hydroxypyruvate + NADPH + H+ (R01392, EC 1.1.1.79, 1.1.1.81). Catalysed by glyoxylate/hydroxypyruvate reductase: DA85_00025.
  D-Glycerate => 2-Phospho-D-glycerate. D-Glycerate + ATP <=> 2-Phospho-D-glycerate + ADP (R08572, EC 2.7.1.165). Catalysed by glycerate 2-kinase: DA85_01725.
  2-Phospho-D-glycerate <=> 3-Phospho-D-glycerate (R01518, EC 5.4.2.11). Catalysed by 2,3-bisphosphoglycerate-dependent phosphoglycerate mutase: DA85_15530.

Modules complete in this genome:
  Serine biosynthesis, glycerate-3P => serine (M00020)
  Threonine biosynthesis, aspartate => homoserine => threonine (M00018)
  Betaine biosynthesis, choline => betaine (M00555)
  Glycine cleavage system (M00621)
